Cardiolipin Biosynthesis CL(16:1(9Z)/20:3(11Z,14Z,17Z)/22:6(4Z,7Z,10Z,13Z,16Z,19Z)/16:0) (SMP0210959)

Organism: Homo sapiens
Category: Metabolite Pathway / Metabolic

Summary:
Cardiolipin (CL) is an important component of the inner mitochondrial membrane where it constitutes about 20% of the total lipid composition. It is essential for the optimal function of numerous enzymes that are involved in mitochondrial energy metabolism (Wikipedia). Cardiolipin biosynthesis occurs mainly in the mitochondria, but there also exists an alternative synthesis route for CDP-diacylglycerol that takes place in the endoplasmic reticulum. This second route may supplement this pathway. All membrane-localized enzymes are coloured dark green in the image. First, dihydroxyacetone phosphate (or glycerone phosphate) from glycolysis is used by the cytosolic enzyme glycerol-3-phosphate dehydrogenase [NAD(+)] to synthesize sn-glycerol 3-phosphate. Second, the mitochondrial outer membrane enzyme glycerol-3-phosphate acyltransferase esterifies an acyl-group to the sn-1 position of sn-glycerol 3-phosphate to form 1-acyl-sn-glycerol 3-phosphate (lysophosphatidic acid or LPA). Third, the enzyme 1-acyl-sn-glycerol-3-phosphate acyltransferase converts LPA into phosphatidic acid (PA or 1,2-diacyl-sn-glycerol 3-phosphate) by esterifying an acyl-group to the sn-2 position of the glycerol backbone. PA is then transferred to the inner mitochondrial membrane to continue cardiolipin synthesis. Fourth, magnesium-dependent phosphatidate cytidylyltransferase catalyzes the conversion of PA into CDP-diacylglycerol. Fifth, CDP-diacylglycerol--glycerol-3-phosphate 3-phosphatidyltransferase synthesizes phosphatidylglycerophosphate (PGP). Sixth, phosphatidylglycerophosphatase and protein-tyrosine phosphatase dephosphorylates PGP to form phosphatidylglycerol (PG). Last, cardiolipin synthase catalyzes the synthesis of cardiolipin by transferring a phosphatidyl group from a second CDP-diacylglycerol to PG. It requires a divalent metal cation cofactor.

Proteins:
Glycerol-3-phosphate dehydrogenase [NAD(+)], cytoplasmic (GPD1, P21695); 1-Acyl-sn-glycerol-3-phosphate acyltransferase epsilon (AGPAT5, Q9NUQ2); Phosphatidate cytidylyltransferase 2 (CDS2, O95674); CDP-diacylglycerol--glycerol-3-phosphate 3-phosphatidyltransferase, mitochondrial (PGS1, Q32NB8); Phosphatidylglycerophosphatase and protein-tyrosine phosphatase 1 (PTPMT1, Q8WUK0); Cardiolipin synthase (CRLS1, Q9UJA2); Glycerol-3-phosphate acyltransferase

Genes in the diagram:
GPAM

Metabolites:
CDP-DG(22:6(4Z,7Z,10Z,13Z,16Z,19Z)/16:0); Coenzyme A; Cytidine monophosphate; Cytidine triphosphate; Dihydroxyacetone phosphate; Eicosatrienoyl-CoA; Glycerol 3-phosphate; Hydrogen Ion; LysoPA(16:1(9Z)/0:0); NAD; NADH; PG(16:0/16:0); Phosphate; Pyrophosphate; Water

Reactions among these elements:
1. Dihydroxyacetone phosphate + NADH => Glycerol 3-phosphate + NAD; catalyst: Glycerol-3-phosphate dehydrogenase [NAD(+)], cytoplasmic (GPD1)

References:
PMID 16678169, PMID 21173190, PMID 22409430, PMID 16460752, PMID 24549054, PMID 7772607, PMID 14702039, PMID 17974005